AGORA 1.03 Agrobacterium tumefaciens F2, a genome-scale metabolic model of Agrobacterium tumefaciens F2: subsystems with one or two reactions

Polycyclic aromatic hydrocarbon degradation
- 1-Hydroxy-2-naphthoate + 2 H+ + NADH + O2 ⇌ 1,2-Naphthalenediol + CO2 + H2O + NAD+ in the cytosol. Salicylate hydroxylase (EC 1.14.13.1), encoded by g.23531.CDS.2006.
- H+ + NADH + O2 + Salicylic acid, o-Hydroxybenzoic acid ⇌ Catechol + CO2 + H2O + NAD+ in the cytosol. salicylate,NADH:oxygen oxidoreductase (1-hydroxylating, decarboxylating), encoded by g.23531.CDS.2006.

Aminobenzoate degradation
- 4-hydroxybenzoate + H+ ⇌ CO2 + Phenol in the cytosol. 4 hydroxybenzoate carboxy lyase phenol forming, encoded by g.23531.CDS.2354.
- 4-nitrophenyl phosphate(2-) + H2O → H+ + phosphate + 4-Hydroxynitrobenzene, p-Nitrophenol in the cytosol. 4-Nitrophenyl phosphate phosphohydrolase, encoded by g.23531.CDS.3262 or g.23531.CDS.2011.

Nucleotide sugar metabolism
- dTTP + D-Glucose 1-phosphate + H+ → dTDP-glucose(2-) + Diphosphate in the cytosol. Glucose-1-Phosphate Thymidylyltransferase (EC 2.7.7.24), encoded by g.23531.CDS.462.
- dTDP-glucose(2-) → dTDP-4-dehydro-6-deoxy-alpha-D-glucose(2-) + H2O in the cytosol. DTDPglucose 4, 6-Dehydratase (EC 4.2.1.46), encoded by g.23531.CDS.809 or g.23531.CDS.4520.

tRNA Charging
- ATP + L-glutamate(1-) + tRNA (Glu) → AMP + L-Glutamyl-tRNA(Glu) + Diphosphate in the cytosol. Glutamyl-tRNA synthetase (EC 6.1.1, 6.1.1.17, 6.1.1.24), encoded by g.23531.CDS.3293.

Taurine and hypotaurine metabolism
- L-cysteate(1-) + H+ → CO2 + Taurine in the cytosol. 3-Sulfoalanine Carboxy-Lyase (EC 4.1.1.15, 4.1.1.29), encoded by g.23531.CDS.4808.

Squalene and cholesterol synthesis
- ATP + (R)-mevalonate → (R)-5-phosphonatomevalonate(3-) + ADP + H+ in the cytosol. Mevalonate Kinase (ATP) Cytosol, encoded by g.23531.CDS.4135 or g.23531.CDS.1249 or g.23531.CDS.52 or g.23531.CDS.180.

Others
- NADP+ + Protein dithiol ⇌ H+ + NADPH + Protein disulfide in the cytosol. NADPH protein-disulfide oxidoreductase, encoded by g.23531.CDS.912.
- H2O + Peptide-L-methionine + Oxidized thioredoxin ⇌ Peptide-L-methionine (R)-S-oxide + Reduced thioredoxin in the cytosol. Peptide-methionine thioredoxin-disulfide S-oxidoreductase, encoded by g.23531.CDS.2979 or g.23531.CDS.3015.

Vitamin A metabolism
- NAD+ + All-trans-Retinol ⇌ H+ + NADH + All-trans-Retinal in the cytosol. Retinol Dehydrogenase (All-Trans) (EC 1.1.1.1, 1.1.1.105), encoded by g.23531.CDS.2144 or g.23531.CDS.881 or g.23531.CDS.1262 or g.23531.CDS.4212 or g.23531.CDS.2512 or g.23531.CDS.1894 or g.23531.CDS.910 or g.23531.CDS.1385 or g.23531.CDS.1143.

Bile acid synthesis
- choloyl-CoA(4-) + H2O → Cholate + CoA + H+ in the cytosol. Palmitoyl Coenzyme A Hydrolase, encoded by g.23531.CDS.4433.
- NAD+ + 5beta-cholestane-3alpha,7alpha,26-triol ⇌ H+ + NADH + 3alpha,7alpha-dihydroxy-5beta-cholestan-26-al in the cytosol. Alcohol Dehydrogenase Bile Acid Biosynthesis, encoded by g.23531.CDS.910 or g.23531.CDS.1143 or g.23531.CDS.1385 or g.23531.CDS.2144 or g.23531.CDS.881 or g.23531.CDS.1262 or g.23531.CDS.4212 or g.23531.CDS.2512 or g.23531.CDS.1894.

ROS detoxification
- 2 H+ + 2 superoxide → Hydrogen peroxide + O2 in the cytosol. Superoxide Dismutase (EC 1.15.1.1), encoded by g.23531.CDS.1317 or (g.23531.CDS.4523 or g.23531.CDS.4187).
- 2 Hydrogen peroxide → 2 H2O + O2 in the cytosol. Hydrogen-Peroxide:Hydrogen-Peroxide Oxidoreductase Ec:1.11.1.6, encoded by g.23531.CDS.4475 or g.23531.CDS.4475.

Steroid metabolism
- 3beta-hydroxyandrost-5-en-17-one 3-sulfate(1-) + H2O → 3beta-hydroxyandrost-5-en-17-one + H+ + sulfate in the cytosol. Steryl-Sulfatase (EC 3.1.6.2), encoded by g.23531.CDS.3968.

CoA catabolism
- N-[(R)-pantothenoyl]-L-cysteinate + ATP ⇌ N-((R)-4-Phosphopantothenoyl)-L-cysteine + ADP + H+ in the cytosol. ATP:Pantothenate 4-Phosphotransferase (EC 2.7.1.33), encoded by g.23531.CDS.69.